# De Novo Triacylglycerol Biosynthesis TG(16:0/20:3(5Z,8Z,11Z)/24:1(15Z)) (SMP0074130, PW075146)

Organism: Bos taurus
Category: Metabolic

## Description
A triglyceride (TG, triacylglycerol, TAG, or triacylglyceride) is an ester derived from glycerol and three fatty acids. Triglycerides are the main constituents of body fat in humans and other animals, as well as vegetable fat. They are also present in the blood to enable the bidirectional transference of adipose fat and blood glucose from the liver, and are a major component of human skin oils (Wikipedia). De novo biosynthesis of triglycerides is also known as the phosphatidic acid pathway, and it is mainly associated with the liver and adipose tissue. All membrane-localized enzymes are coloured dark green in the image. First, dihydroxyacetone phosphate (or glycerone phosphate) from glycolysis is used by the cytosolic enzyme glycerol-3-phosphate dehydrogenase [NAD(+)] to synthesize sn-glycerol 3-phosphate. Second, the mitochondrial outer membrane enzyme glycerol-3-phosphate acyltransferase esterifies an acyl-group to the sn-1 position of sn-glycerol 3-phosphate to form 1-acyl-sn-glycerol 3-phosphate (lysophosphatidic acid or LPA). The next three steps are localized to the endoplasmic reticulum membrane. The enzyme 1-acyl-sn-glycerol-3-phosphate acyltransferase converts LPA into phosphatidic acid (1,2-diacyl-sn-glycerol 3-phosphate) by esterifying an acyl-group to the sn-2 position of the glycerol backbone. Next, magnesium-dependent phosphatidate phosphatase catalyzes the conversion of phosphatidic acid into diacylglycerol. Last, the enzyme diacylglycerol O-acyltransferase synthesizes triacylglycerol from diacylglycerol and a fatty acyl-CoA.

## Proteins
Glycerol-3-phosphate dehydrogenase [NAD(+)], cytoplasmic (GPD1, Q5EA88); Dihydroxyacetone phosphate acyltransferase (GNPAT, A4IF87); Lipin 1 (LPIN1, E1BPE8); Diacylglycerol O-acyltransferase 1 (DGAT1, Q8MK44); 1-acyl-sn-glycerol-3-phosphate acyltransferase alpha (AGPAT1, Q95JH2)

## Metabolites
Coenzyme A; DG(16:0/20:3(5Z,8Z,11Z)/0:0); Dihydroxyacetone phosphate; Glycerol 3-phosphate; Hydrogen Ion; LPA(16:0/0:0); Meadoyl-CoA; NAD; NADH; Nervonoyl-CoA; PA(16:0/20:3(5Z,8Z,11Z)); Palmityl-CoA; Phosphate; TG(16:0/20:3(5Z,8Z,11Z)/24:1(15Z)); Water

## Steps
1. NADH + Dihydroxyacetone phosphate + Hydrogen Ion => NAD + Glycerol 3-phosphate; catalysed by Glycerol-3-phosphate dehydrogenase [NAD(+)], cytoplasmic (GPD1)
2. Palmityl-CoA + Glycerol 3-phosphate => Coenzyme A + LPA(16:0/0:0); catalysed by Dihydroxyacetone phosphate acyltransferase (GNPAT)
3. Transport: LPA(16:0/0:0) [Mitochondrial Outer Membrane] => LPA(16:0/0:0) [Endoplasmic Reticulum Membrane]
4. LPA(16:0/0:0) + Meadoyl-CoA => Coenzyme A + PA(16:0/20:3(5Z,8Z,11Z)); catalysed by 1-acyl-sn-glycerol-3-phosphate acyltransferase alpha (AGPAT1)
5. Water + PA(16:0/20:3(5Z,8Z,11Z)) => DG(16:0/20:3(5Z,8Z,11Z)/0:0) + Phosphate; catalysed by Lipin 1 (LPIN1)
6. Nervonoyl-CoA + DG(16:0/20:3(5Z,8Z,11Z)/0:0) => Coenzyme A + TG(16:0/20:3(5Z,8Z,11Z)/24:1(15Z)); catalysed by Diacylglycerol O-acyltransferase 1 (DGAT1)

## Linked pathways
Glycolysis via Dihydroxyacetone phosphate